Cardiolipin Biosynthesis CL(10:0/12:0/13:0/23:0) (SMP0176474, PW178166)

Organism: Homo sapiens
Category: Metabolite Pathway / Metabolic

Reactions among these elements
1. Dihydroxyacetone phosphate + NADH => Glycerol 3-phosphate + NAD; catalyst: Glycerol-3-phosphate dehydrogenase [NAD(+)], cytoplasmic (GPD1)
2. Decanoyl-CoA + Glycerol 3-phosphate => Coenzyme A + LysoPA(10:0/0:0); catalyst: Glycerol-3-phosphate acyltransferase (GPAM), glycerol-3-phosphate acyltransferase
3. LysoPA(10:0/0:0) + Lauroyl-CoA => Coenzyme A + PA(10:0/12:0); catalyst: 1-Acyl-sn-glycerol-3-phosphate acyltransferase epsilon

Proteins
Glycerol-3-phosphate dehydrogenase [NAD(+)], cytoplasmic (GPD1, P21695); 1-Acyl-sn-glycerol-3-phosphate acyltransferase epsilon (AGPAT5, Q9NUQ2); Phosphatidate cytidylyltransferase 2 (CDS2, O95674); CDP-diacylglycerol--glycerol-3-phosphate 3-phosphatidyltransferase, mitochondrial (PGS1, Q32NB8); Phosphatidylglycerophosphatase and protein-tyrosine phosphatase 1 (PTPMT1, Q8WUK0); Cardiolipin synthase (CRLS1, Q9UJA2); Glycerol-3-phosphate acyltransferase

Genes in the diagram
GPAM

Metabolites
CDP-DG(10:0/12:0); Coenzyme A; Cytidine monophosphate; Cytidine triphosphate; Decanoyl-CoA; Dihydroxyacetone phosphate; Glycerol 3-phosphate; Hydrogen Ion; Lauroyl-CoA; LysoPA(10:0/0:0); NAD; NADH; PA(10:0/12:0); PG(16:0/16:0); PGP(10:0/12:0); Phosphate; Pyrophosphate; Water

Description
Cardiolipin (CL) is an important component of the inner mitochondrial membrane where it constitutes about 20% of the total lipid composition. It is essential for the optimal function of numerous enzymes that are involved in mitochondrial energy metabolism (Wikipedia). Cardiolipin biosynthesis occurs mainly in the mitochondria, but there also exists an alternative synthesis route for CDP-diacylglycerol that takes place in the endoplasmic reticulum. This second route may supplement this pathway. All membrane-localized enzymes are coloured dark green in the image. First, dihydroxyacetone phosphate (or glycerone phosphate) from glycolysis is used by the cytosolic enzyme glycerol-3-phosphate dehydrogenase [NAD(+)] to synthesize sn-glycerol 3-phosphate. Second, the mitochondrial outer membrane enzyme glycerol-3-phosphate acyltransferase esterifies an acyl-group to the sn-1 position of sn-glycerol 3-phosphate to form 1-acyl-sn-glycerol 3-phosphate (lysophosphatidic acid or LPA). Third, the enzyme 1-acyl-sn-glycerol-3-phosphate acyltransferase converts LPA into phosphatidic acid (PA or 1,2-diacyl-sn-glycerol 3-phosphate) by esterifying an acyl-group to the sn-2 position of the glycerol backbone. PA is then transferred to the inner mitochondrial membrane to continue cardiolipin synthesis. Fourth, magnesium-dependent phosphatidate cytidylyltransferase catalyzes the conversion of PA into CDP-diacylglycerol. Fifth, CDP-diacylglycerol--glycerol-3-phosphate 3-phosphatidyltransferase synthesizes phosphatidylglycerophosphate (PGP). Sixth, phosphatidylglycerophosphatase and protein-tyrosine phosphatase dephosphorylates PGP to form phosphatidylglycerol (PG). Last, cardiolipin synthase catalyzes the synthesis of cardiolipin by transferring a phosphatidyl group from a second CDP-diacylglycerol to PG. It requires a divalent metal cation cofactor.

References
PMID 16678169, PMID 21173190, PMID 22409430, PMID 18238778, PMID 16460752, PMID 24549054, PMID 7772607, PMID 14702039, PMID 17974005